One subsystem of KBase model GCF_001558255.1, a genome-scale metabolic model of Grimontia hollisae: 5 reactions and 12 genes.
The model file names no subsystems; reactions are grouped by the subsystem or pathway that their identifiers have in BiGG, VMH, KEGG or MetaCyc, so a group may be only a fragment of its pathway.

- ATP + Glycine + gamma-Glutamylcysteine => ADP + Phosphate + GSH + H+ in the cytosol. gamma-L-Glutamyl-L-cysteine:glycine ligase (ADP-forming) (EC 6.3.2.3), encoded by AL542_RS02900 and AL542_RS07035.
- H2O + GSH <=> L-Glutamate + Cys-Gly in the cytosol. glutathione gamma-glutamylaminopeptidase (EC 2.3.2.2, 3.4.19.13), encoded by tatC [AL542_RS10150].
- ATP + L-Glutamate + L-Cysteine => ADP + Phosphate + H+ + gamma-Glutamylcysteine in the cytosol. L-Glutamate:L-cysteine gamma-ligase (ADP-forming) (EC 6.3.2.2), encoded by AL542_RS06655.
- H2O + Cys-Gly <=> Glycine + L-Cysteine in the cytosol. L-cysteinylglycine dipeptidase (EC 3.4.11.1, 3.4.11.2, 3.4.11.23), encoded by dnaE [AL542_RS06110] or AL542_RS12070 or AL542_RS16415 or AL542_RS17020 or pgpA [AL542_RS13295] or rplV [AL542_RS08230] or AL542_RS13070 or rplV [AL542_RS08230].
- NADP + 2 GSH <=> NADPH + H+ + Oxidized glutathione in the cytosol. glutathione:NADP+ oxidoreductase (EC 1.6.4.2, 1.8.1.7), encoded by AL542_RS09355.

Subsystem: Glutathione metabolism